A KEGG organism pathway
Organism: Clostridium botulinum F 230613 (Prokaryotes > Bacteria > Clostridia > Clostridium)
The steps and any description are KEGG's general ones. This genome's genes are matched to them by orthology.

Reaction sequence 1:
Step 1: L-Serine <=> O-Acetyl-L-serine. L-Serine + Acetyl-CoA <=> O-Acetyl-L-serine + CoA (R00586, EC 2.3.1.30). Catalysed by serine O-acetyltransferase: cysE (CBF_0239).
Step 2: O-Acetyl-L-serine + Hydrogen sulfide => L-Cysteine. O-Acetyl-L-serine + Hydrogen sulfide <=> L-Cysteine + Acetate (R00897, EC 2.5.1.47). Catalysed by cysteine synthase: cysK-1 (CBF_0238), CBF_0784, cysK-2 (CBF_1234).

Reaction sequence 2 (genes listed for only part of it):
Step 1: L-Aspartate => 4-Phospho-L-aspartate. ATP + L-Aspartate <=> ADP + 4-Phospho-L-aspartate (R00480, EC 2.7.2.4). Catalysed by aspartate kinase: CBF_1699, dapG (CBF_2455), lysC (CBF_3492).
Step 2: 4-Phospho-L-aspartate => L-Aspartate 4-semialdehyde. L-Aspartate 4-semialdehyde + Orthophosphate + NADP+ <=> 4-Phospho-L-aspartate + NADPH + H+ (R02291, EC 1.2.1.11). Catalysed by aspartate-semialdehyde dehydrogenase: CBF_3205.
Step 3: L-Aspartate 4-semialdehyde <=> L-Homoserine. L-Homoserine + NAD+ <=> L-Aspartate 4-semialdehyde + NADH + H+ (R01773, EC 1.1.1.3). Catalysed by homoserine dehydrogenase: hom-1 (CBF_1700), CBF_1920. Alternatively: L-Homoserine + NADP+ <=> L-Aspartate 4-semialdehyde + NADPH + H+ (R01775, EC 1.1.1.3). Catalysed by homoserine dehydrogenase: hom-1, CBF_1920.
Step 4: L-Homoserine <=> O-Succinyl-L-homoserine. Succinyl-CoA + L-Homoserine <=> CoA + O-Succinyl-L-homoserine (R01777, EC 2.3.1.46). Catalysed by homoserine O-succinyltransferase/O-acetyltransferase: CBF_1919.
Step 5: O-Succinyl-L-homoserine => L-Cystathionine. Reaction R03260. No gene is listed for this step.
Step 6: From the product of step 3: L-Homoserine => O-Phospho-L-homoserine. ATP + L-Homoserine <=> ADP + O-Phospho-L-homoserine (R01771, EC 2.7.1.39). Catalysed by homoserine kinase: thrB (CBF_1698).
Step 7: O-Phospho-L-homoserine => L-Cystathionine. Reaction R13363. No gene is listed for this step.
Step 8: L-Cystathionine => L-Homocysteine. L-Cystathionine + H2O <=> L-Homocysteine + Ammonia + Pyruvate (R01286, EC 4.4.1.13). Catalysed by cysteine-S-conjugate beta-lyase: metC (CBF_0786); cysteine-S-conjugate beta-lyase: CBF_1474, CBF_2015.
Step 9: L-Homocysteine => L-Methionine. 5-Methyltetrahydrofolate + L-Homocysteine <=> Tetrahydrofolate + L-Methionine (R00946, EC 2.1.1.13). Catalysed by 5-methyltetrahydrofolate--homocysteine methyltransferase: CBF_1683.

Reaction sequence 3 (genes listed for only part of it):
Step 1: L-Methionine => S-Adenosyl-L-methionine. Orthophosphate + Diphosphate + S-Adenosyl-L-methionine <=> ATP + L-Methionine + H2O (R00177, EC 2.5.1.6). Catalysed by S-adenosylmethionine synthetase: metK (CBF_0200).
Step 2: S-Adenosyl-L-methionine => S-Adenosyl-L-homocysteine. Reaction R10404. No gene is listed for this step.
Step 3: S-Adenosyl-L-homocysteine => S-Ribosyl-L-homocysteine. S-Adenosyl-L-homocysteine + H2O <=> S-Ribosyl-L-homocysteine + Adenine (R00194, EC 3.2.2.9). Catalysed by adenosylhomocysteine nucleosidase: mtnN (CBF_1534).
Step 4: S-Ribosyl-L-homocysteine => L-Homocysteine. S-Ribosyl-L-homocysteine <=> (S)-4,5-Dihydroxypentane-2,3-dione + L-Homocysteine (R01291, EC 4.4.1.21). Catalysed by S-ribosylhomocysteine lyase: CBF_0785.
Step 5: L-Homocysteine => L-Cystathionine. Reaction R10305. No gene is listed for this step.
Step 6: L-Cystathionine <=> L-Cysteine. Reaction R01001. No gene is listed for this step.

Further reactions:
- S-Adenosyl-L-methionine => S-Adenosylmethioninamine. S-Adenosyl-L-methionine + H+ <=> S-Adenosylmethioninamine + CO2 (R00178, EC 4.1.1.50). Catalysed by S-adenosylmethionine decarboxylase: CBF_3521.
- 5'-Methylthioadenosine => 5-Methylthio-D-ribose. 5'-Methylthioadenosine + H2O <=> Adenine + 5-Methylthio-D-ribose (R01401, EC 3.2.2.9). Catalysed by adenosylhomocysteine nucleosidase: mtnN.
- 5-Methylthio-D-ribose => S-Methyl-5-thio-D-ribose 1-phosphate. ATP + 5-Methylthio-D-ribose <=> ADP + S-Methyl-5-thio-D-ribose 1-phosphate (R04143, EC 2.7.1.100). Catalysed by 5-methylthioribose kinase: mtnK (CBF_1326).
- 5'-Methylthioadenosine => S-Methyl-5-thio-D-ribose 1-phosphate. 5'-Methylthioadenosine + Orthophosphate <=> Adenine + S-Methyl-5-thio-D-ribose 1-phosphate (R01402, EC 2.4.2.28). Catalysed by purine-nucleoside/S-methyl-5'-thioadenosine phosphorylase / adenosine deaminase: CBF_2583.
- S-Methyl-5-thio-D-ribose 1-phosphate <=> S-Methyl-5-thio-D-ribulose 1-phosphate (R04420, EC 5.3.1.23). Catalysed by methylthioribose-1-phosphate isomerase: mtnA (CBF_1327).
- S-Adenosyl-L-methionine => S-Adenosyl-L-homocysteine. S-Adenosyl-L-methionine + DNA cytosine <=> S-Adenosyl-L-homocysteine + 5-Methylcytosine in DNA (R04858, EC 2.1.1.37). Catalysed by DNA (cytosine-5)-methyltransferase 1: CBF_2114, CBF_2423.
- L-Methionine => Methanethiol. L-Methionine + H2O <=> Methanethiol + Ammonia + 2-Oxobutanoate (R00654, EC 4.4.1.11). Catalysed by methionine-gamma-lyase: megL (CBF_0034).
- Methanethiol => L-Methionine. O-Acetyl-L-homoserine + Methanethiol <=> L-Methionine + Acetate (R00651, EC 2.5.1.49). Catalysed by O-acetylhomoserine (thiol)-lyase: CBF_1921.
- L-Homoserine => O-Acetyl-L-homoserine. Acetyl-CoA + L-Homoserine <=> CoA + O-Acetyl-L-homoserine (R01776, EC 2.3.1.31). Catalysed by homoserine O-succinyltransferase/O-acetyltransferase: CBF_1919.
- O-Acetyl-L-homoserine => L-Homocysteine. O-Acetyl-L-homoserine + Hydrogen sulfide <=> L-Homocysteine + Acetate (R01287, EC 2.5.1.49). Catalysed by O-acetylhomoserine (thiol)-lyase: CBF_1921.
- O-Acetyl-L-homoserine => L-Homocysteine. O-Acetyl-L-homoserine + Thiosulfate + Thioredoxin + H+ <=> L-Homocysteine + Sulfite + Thioredoxin disulfide + Acetate (R02026). Catalysed by O-acetylhomoserine (thiol)-lyase: CBF_1921.
- 2-Oxobutanoate <=> (S)-2-Aminobutanoate. (S)-2-Aminobutanoate + 2-Oxoglutarate <=> 2-Oxobutanoate + L-Glutamate (R10991, EC 2.6.1.42). Catalysed by branched-chain amino acid aminotransferase: CBF_2798.
- L-Cysteine <=> Pyruvate. L-Cysteine + H2O <=> Hydrogen sulfide + Pyruvate + Ammonia (R00782, EC 4.4.1.13). Catalysed by cysteine-S-conjugate beta-lyase: metC; cysteine-S-conjugate beta-lyase: CBF_1474, CBF_2015.
- 3-Sulfino-L-alanine => 3-Sulfinylpyruvate. 3-Sulfino-L-alanine + 2-Oxoglutarate <=> 3-Sulfinylpyruvate + L-Glutamate (R02619, EC 2.6.1.1). Catalysed by aspartate aminotransferase: aspB-1 (CBF_1778), aspB-3 (CBF_2444); aspartate aminotransferase: CBF_1066.
- Mercaptopyruvate => 3-Mercaptolactate. 3-Mercaptolactate + NAD+ <=> Mercaptopyruvate + NADH + H+ (R03104, EC 1.1.1.27). Catalysed by L-lactate dehydrogenase: CBF_1580.
- Mercaptopyruvate => Pyruvate. Mercaptopyruvate + Thioredoxin <=> Hydrogen sulfide + Pyruvate + Thioredoxin disulfide (R03105, EC 2.8.1.2). Catalysed by thiosulfate/3-mercaptopyruvate sulfurtransferase: CBF_0849, CBF_2670.
- L-Cysteine <=> Mercaptopyruvate. L-Cysteine + 2-Oxoglutarate <=> Mercaptopyruvate + Glutamate (R00896, EC 2.6.1.1). Catalysed by aspartate aminotransferase: aspB-1, aspB-3; aspartate aminotransferase: CBF_1066.
- L-Cysteate <=> 3-Sulfopyruvate. L-Cysteate + 2-Oxoglutarate <=> 3-Sulfopyruvate + L-Glutamate (R02433, EC 2.6.1.1). Catalysed by aspartate aminotransferase: aspB-1, aspB-3; aspartate aminotransferase: CBF_1066.
- L-Cystine => Thiocysteine. L-Cystine + H2O <=> Pyruvate + Ammonia + Thiocysteine (R02408, EC 4.4.1.13). Catalysed by cysteine-S-conjugate beta-lyase: metC; cysteine-S-conjugate beta-lyase: CBF_1474, CBF_2015.
- L-Serine => Dehydroalanine. L-Serine <=> Dehydroalanine + H2O (R00590, EC 4.3.1.17). Catalysed by L-serine dehydratase: CBF_1271.
- 3-Phosphonooxypyruvate <=> 3-Phospho-D-glycerate. 3-Phospho-D-glycerate + NAD+ <=> 3-Phosphonooxypyruvate + NADH + H+ (R01513, EC 1.1.1.95). Catalysed by D-3-phosphoglycerate dehydrogenase / 2-oxoglutarate reductase: serA (CBF_1185).
- O-Phospho-L-serine => L-Cysteine. O-Phospho-L-serine + Hydrogen sulfide <=> L-Cysteine + Orthophosphate (R07274, EC 2.5.1.47). Catalysed by cysteine synthase: cysK-1, CBF_0784, cysK-2.
- L-Methionine S-oxide => L-Methionine. L-Methionine + Thioredoxin disulfide + H2O <=> L-Methionine S-oxide + Thioredoxin (R02025, EC 1.8.4.14). Catalysed by L-methionine (R)-S-oxide reductase: CBF_2956.

This pathway is Cysteine and methionine metabolism - Clostridium botulinum F 230613.
KEGG pathway cbm00270
Class: Metabolism > Amino acid metabolism

Cysteine and methionine are sulfur-containing amino acids. Cysteine is synthesized from serine through different pathways in different organism groups. In bacteria and plants, cysteine is converted from serine (via acetylserine) by transfer of hydrogen sulfide. In animals, methionine-derived homocysteine is used as sulfur source and its condensation product with serine (cystathionine) is converted to cysteine. Cysteine is metabolized to pyruvate in multiple routes. Methionine is an essential amino acid, which animals cannot synthesize. In bacteria and plants, methionine is synthesized from aspartate. S-Adenosylmethionine (SAM), synthesized from methionine and ATP, is a methyl group donor in many important transfer reactions including DNA methylation for regulation of gene expression. SAM may also be used to regenerate methionine in the methionine salvage pathway.

Modules complete in this genome:
- Cysteine biosynthesis, serine => cysteine (M00021)
